Propanoate metabolism in Bifidobacterium lemurum
Subsystem of 1603886.0 (lanl/friendlyNets), a genome-scale metabolic model of Bifidobacterium lemurum. It holds 5 reactions and 7 genes.
The model file names no subsystems; reactions are grouped by the subsystem or pathway that their identifiers have in BiGG, VMH, KEGG or MetaCyc, so a group may be only a fragment of its pathway.

1. propanoyl-CoA:formate C-propanoyltransferase (rxn04794_c0), EC 2.3.1.-, 2.3.1.54
   CoA + 2-Oxobutyrate <=> Formate + Propionyl-CoA  (cytosol)
   Genes: QOL34219.1

2. propanoyl-CoA:phosphate propanoyltransferase (rxn00670_c0), EC 2.3.1.-, 2.3.1.222, 2.3.1.8
   Phosphate + Propionyl-CoA <=> Propionyl phosphate + CoA  (cytosol)
   Genes: QOL33847.1

3. Propane-1,2-diol:NAD+ oxidoreductase (rxn01615_c0), EC 1.1.1.77
   1,2-Propanediol + NAD <=> L-Lactaldehyde + NADH + H+  (cytosol)
   Genes: QOL33521.1

4. aldose reductase (methylglyoxal) (rxn01832_c0), EC 1.1.1.-
   2-Oxopropanal + NADPH + H+ <=> Acetol + NADP  (cytosol)
   Genes: QOL35281.1

5. Propane-1,3-diol:NAD+ 1-oxidoreductase (rxn01710_c0), EC 1.1.1.1, 1.1.1.202
   Propanal + NADH + H+ <=> Optal + NAD  (cytosol)
   Genes: QOL34290.1 or QOL34147.1 or QOL33419.1

Genes: QOL34219.1, QOL33847.1, QOL33521.1, QOL35281.1, QOL34290.1, QOL34147.1, QOL33419.1